Path2Models BMID000000141256: Citrate cycle (TCA cycle)
Organism: Burkholderia sp. CCGE1001
26 reactions and 44 genes.
The model assigns no subsystems; reactions are grouped by the KEGG pathway of their KEGG reaction, so a group may be only a fragment of its pathway. Arrows are two-way because the pipeline did not curate directions.

1. oxalosuccinate carboxy-lyase (2-oxoglutarate-forming), EC 1.1.1.41, 1.1.1.42, 4.1.1.-
   H(+) + oxalatosuccinate(3-) <-> CO(2) + 2-oxoglutarate  (intracellular)
   Genes: BC1001_2820 or BC1001_4557 or MetaCyc_GI28_4626_MONOMER or MetaCyc_GI28_2869_MONOMER

2. R00621, EC 1.2.4.2
   2 H(+) + 2-oxoglutarate + Thiamine diphosphate <-> CO(2) + 3-Carboxy-1-hydroxypropyl-ThPP  (intracellular)
   Genes: BC1001_1390 or BC1001_4352 or BC1001_1391 or BC1001_1392 or BC1001_2302

3. R03316, EC 1.2.4.2
   [Dihydrolipoyllysine-residue succinyltransferase] S-succinyldihydrolipoyllysine + Thiamine diphosphate <-> 3-Carboxy-1-hydroxypropyl-ThPP + Enzyme N6-(lipoyl)lysine  (intracellular)
   Genes: BC1001_1390 or BC1001_4352 or BC1001_1391 or BC1001_1392 or BC1001_2302

4. R03270, EC 1.2.4.1
   H(+) + [Dihydrolipoyllysine-residue acetyltransferase] S-acetyldihydrolipoyllysine + Thiamine diphosphate <-> 2-Hydroxyethyl-ThPP + Enzyme N6-(lipoyl)lysine  (intracellular)
   Genes: BC1001_2304 or BC1001_3593 or BC1001_1392 or BC1001_2302 or BC1001_2303

5. pyruvate:thiamin diphosphate acetaldehydetransferase (decarboxylating), EC 1.2.4.1, 2.2.1.6, 4.1.1.1
   H(+) + H(+) + pyruvate + Thiamine diphosphate <-> CO(2) + 2-Hydroxyethyl-ThPP  (intracellular)
   Genes: BC1001_2304 or BC1001_3593 or BC1001_0960 or BC1001_1068 or BC1001_1069 or BC1001_3501 or BC1001_5182 or BC1001_5992 or BC1001_1392 or BC1001_2302 or BC1001_2303

6. GTP:oxaloacetate carboxy-lyase (adding GTP;phosphoenolpyruvate-forming), EC 4.1.1.32
   H(+) + oxaloacetate + GTP <-> CO(2) + GDP(2-) + phosphoenolpyruvate  (intracellular)
   Genes: BC1001_0045 or BC1001_0820 or MetaCyc_GI28_46_MONOMER

7. ITP:oxaloacetate carboxy-lyase (adding ITP; phosphoenolpyruvate-forming), EC 4.1.1.32, 4.1.1.49
   H(+) + CO(2) + phosphoenolpyruvate + IDP <-> ITP(3-) + oxaloacetate  (intracellular)
   Genes: BC1001_0045 or BC1001_0820

8. Succinate:CoA ligase (IDP-forming), EC 6.2.1.4
   H(+) + phosphate + IDP + succinyl-CoA(5-) <-> CoA + succinate(2-) + ITP(3-)  (intracellular)
   Genes: BC1001_2939 or BC1001_2940

9. Succinate:CoA ligase (ADP-forming), EC 6.2.1.4, 6.2.1.5
   ADP + phosphate + succinyl-CoA(5-) <-> CoA + succinate(2-) + ATP  (intracellular)
   Genes: BC1001_2939 or BC1001_2940

10. Succinate:CoA ligase (GDP-forming), EC 6.2.1.4
   H(+) + CoA + succinate(2-) + GTP <-> GDP(2-) + phosphate + succinyl-CoA(5-)  (intracellular)
   Genes: BC1001_2939 or BC1001_2940

11. succinyl-CoA:enzyme N6-(dihydrolipoyl)lysine S-succinyltransferase, EC 2.3.1.61
   dihydrolipoylprotein + succinyl-CoA(5-) <-> CoA + [Dihydrolipoyllysine-residue succinyltransferase] S-succinyldihydrolipoyllysine  (intracellular)
   Genes: BC1001_1391 or BC1001_1390 or BC1001_1392 or BC1001_2302 or BC1001_4352

12. 2-oxoglutarate:ferredoxin oxidoreductase (decarboxylating), EC 1.2.7.3
   2 H(+) + CO(2) + 2 reduced ferredoxin + succinyl-CoA(5-) <-> CoA + 2 oxidized ferredoxin + 2-oxoglutarate  (intracellular)
   Genes: BC1001_1390 or BC1001_1391 or BC1001_1392 or BC1001_2302 or BC1001_4352

13. Isocitrate:NAD+ oxidoreductase (decarboxylating), EC 1.1.1.286, 1.1.1.41
   NAD(+) + isocitrate(3-) <-> NADH(2-) + CO(2) + 2-oxoglutarate  (intracellular)
   Genes: BC1001_2820 or BC1001_4557

14. pyruvate:ferredoxin 2-oxidoreductase (CoA-acetylating), EC 1.2.7.-, 1.2.7.1
   H(+) + CO(2) + reduced ferredoxin + acetyl-CoA(4-) <-> CoA + oxidized ferredoxin + pyruvate  (intracellular)
   Genes: BC1001_1392 or BC1001_2302 or BC1001_2303 or BC1001_2304 or BC1001_3593

15. Pyruvate:carbon-dioxide ligase (ADP-forming), EC 6.4.1.1
   pyruvate + ATP + bicarbonate <-> H(+) + oxaloacetate + ADP + phosphate  (intracellular)
   Genes: MetaCyc_GI28_3117_MONOMER

16. acetyl-CoA:oxaloacetate C-acetyltransferase (thioester-hydrolysing), EC 2.3.3.1, 2.3.3.3, 4.1.3.7
   H2O + acetyl-CoA(4-) + oxaloacetate <-> H(+) + CoA + citrate  (intracellular)
   Genes: BC1001_2834 or BC1001_4892 or BC1001_4884 or MetaCyc_GI28_4961_MONOMER or MetaCyc_GI28_2883_MONOMER

17. citrate hydro-lyase (cis-aconitate-forming), EC 4.2.1.3, 4.2.1.4
   H2O + cis-aconitate(3-) <-> citrate  (intracellular)
   Genes: BC1001_4880 or BC1001_5156 or MetaCyc_GI28_4949_MONOMER

18. acetyl-CoA:oxaloacetate C-acetyltransferase [(pro-S)-carboxymethyl-forming, ADP-phosphorylating], EC 2.3.3.8, 4.1.3.6
   CoA + citrate + ATP <-> acetyl-CoA(4-) + oxaloacetate + ADP + phosphate  (intracellular)
   Genes: BC1001_2834 or BC1001_4892 or BC1001_4884

19. acetyl-CoA:enzyme N6-(dihydrolipoyl)lysine S-acetyltransferase, EC 2.3.1.12
   dihydrolipoylprotein + acetyl-CoA(4-) <-> CoA + [Dihydrolipoyllysine-residue acetyltransferase] S-acetyldihydrolipoyllysine  (intracellular)
   Genes: BC1001_2303 or BC1001_1392 or BC1001_2302 or BC1001_2304 or BC1001_3593

20. (S)-malate:NAD+ oxidoreductase, EC 1.1.1.299, 1.1.1.37, 1.1.1.38
   H(+) + NADH(2-) + oxaloacetate <-> NAD(+) + (S)-malate  (intracellular)
   Genes: BC1001_4885

21. (S)-malate hydro-lyase (fumarate-forming), EC 4.2.1.2
   H2O + fumarate(2-) <-> (S)-malate  (intracellular)
   Genes: BC1001_1155 or BC1001_2583 or MetaCyc_GI28_2625_MONOMER

22. enzyme N6-(dihydrolipoyl)lysine:NAD+ oxidoreductase, EC 1.8.1.4
   H(+) + NADH(2-) + Enzyme N6-(lipoyl)lysine <-> dihydrolipoylprotein + NAD(+)  (intracellular)
   Genes: BC1001_1392 or BC1001_2302 or BC1001_1390 or BC1001_1391 or BC1001_4352 or BC1001_2303 or BC1001_2304 or BC1001_3593

23. ATP:oxaloacetate carboxy-lyase (transphosphorylating;phosphoenolpyruvate-forming), EC 4.1.1.49
   CO(2) + ADP + phosphoenolpyruvate <-> ATP + oxaloacetate  (intracellular)
   Genes: BC1001_0045 or BC1001_0820

24. Succinate:ubiquinone oxidoreductase, EC 1.3.5.1
   succinate(2-) + Ubiquinone <-> Ubiquinol + fumarate(2-)  (intracellular)
   Genes: BC1001_4887 or BC1001_4888 or BC1001_4889 or BC1001_4890 or BC1001_4975 or BC1001_4976 or BC1001_4977 or BC1001_4978

25. Isocitrate:NADP+ oxidoreductase, EC 1.1.1.42
   H(+) + oxalatosuccinate(3-) + NADPH <-> NADP(+) + isocitrate(3-)  (intracellular)
   Genes: BC1001_2820 or BC1001_4557

26. isocitrate hydro-lyase (cis-aconitate-forming), EC 4.2.1.3
   H2O + cis-aconitate(3-) <-> isocitrate(3-)  (intracellular)
   Genes: BC1001_4880 or BC1001_5156

Genes: BC1001_2304, BC1001_3593, BC1001_0960, BC1001_1068, BC1001_1069, BC1001_3501, BC1001_5182, BC1001_5992, BC1001_1392, BC1001_2302, BC1001_2303, BC1001_1390, BC1001_1391, BC1001_4352, BC1001_0045, BC1001_0820, MetaCyc_GI28_46_MONOMER, BC1001_2939, BC1001_2940, BC1001_2820, BC1001_4557, MetaCyc_GI28_4626_MONOMER, MetaCyc_GI28_2869_MONOMER, BC1001_1155, BC1001_2583, MetaCyc_GI28_2625_MONOMER, BC1001_4880, BC1001_5156, MetaCyc_GI28_4949_MONOMER, BC1001_2834, BC1001_4892, BC1001_4884, MetaCyc_GI28_4961_MONOMER, MetaCyc_GI28_2883_MONOMER, BC1001_4885, BC1001_4887, BC1001_4888, BC1001_4889, BC1001_4890, BC1001_4975, BC1001_4976, BC1001_4977, BC1001_4978, MetaCyc_GI28_3117_MONOMER